SRR9205712.asm1 (Gibbons-Lab/2021_microbiome_course_data): Iron uptake and metabolism
Organism: an organism or community that the file does not name
8 reactions and 3 genes.
The model file names no subsystems; reactions are grouped by the subsystem or pathway that their identifiers have in BiGG, VMH, KEGG or MetaCyc, so a group may be only a fragment of its pathway.

- Carboxymycobactin T (R=8 carbon, final carbon is carboxyl group) [cytosol] + H+ [periplasm] -> Carboxymycobactin T (R=8 carbon, final carbon is carboxyl group) [periplasm] + H+ [cytosol]. Carboxymycobactin secretion  to periplasm, no gene assigned.
- Carboxymycobactin T (R=8 carbon, final carbon is carboxyl group) [periplasm] + H+ [periplasm] -> Carboxymycobactin T (R=8 carbon, final carbon is carboxyl group) [extracellular space] + H+ [cytosol]. Carboxymycobactin secretion  to extracellular, no gene assigned.
- ATP [cytosol] + Fe(III)dicitrate [periplasm] + H2O [cytosol] -> ADP [cytosol] + Fe(III)dicitrate [cytosol] + H+ [cytosol] + Phosphate [cytosol]. Iron transport from ferric dicitrate via ABC system  periplasm, encoded by k141_115_14 and k141_5_222.
- 2 Citrate + Iron (Fe3+) <-> Fe(III)dicitrate in the cytosol. Ferric dicitrate chelation, spontaneous (no gene).
- Ferrypyoverdine P putida KT2440 specific [extracellular space] + H+ [periplasm] -> Ferrypyoverdine P putida KT2440 specific [periplasm] + H+ [cytosol]. Ferrypioverdine  Pputida specific  Ton dependent transport, no gene assigned.
- 2 Ferrypyoverdine P putida KT2440 specific + Reduced pyrroloquinoline-quinone <-> 2 Fe2+ + 2 H+ + Pyrroloquinoline-quinone + 2 Pyoverdine P putida specific in the periplasm. Ferrypyoverdine  dissociation reduction  Pputida specific, no gene assigned.
- ATP [cytosol] + H2O [cytosol] + Pyoverdine P putida specific [periplasm] -> ADP [cytosol] + H+ [cytosol] + Phosphate [cytosol] + Pyoverdine P putida specific [extracellular space]. Pyoverdine export system, encoded by k141_121_329.
- Iron (Fe3+) + Pyoverdine P putida specific <-> Ferrypyoverdine P putida KT2440 specific in the extracellular space. Ferripyoverdine complex formation  P putida KT2440 specific, spontaneous (no gene).

Genes: k141_115_14, k141_5_222, k141_121_329